One subsystem of iAC560modified (desmondlun/MOST), a genome-scale metabolic model of Leishmania major strain Friedlin: 43 reactions and 16 genes.

1. aspartate carbamoyltransferase, EC 2.1.3.2
   L Aspartate + Carbamoyl phosphate → N Carbamoyl L aspartate + H + Phosphate  (cytosol)
   Genes: LmjF16.0540

2. dihydroorotase, EC 3.5.2.3
   S Dihydroorotate + H2O ⇌ N Carbamoyl L aspartate + H  (cytosol)
   Genes: LmjF16.0580

3. CTP synthase (NH3), EC 6.3.4.2
   ATP + Ammonium + UTP → ADP + CTP + 2 H + Phosphate  (nucleus)
   Genes: LmjF20.0560

4. CTP synthase (glutamine), EC 6.3.4.2
   ATP + L Glutamine + H2O + UTP → ADP + CTP + L Glutamate + 2 H + Phosphate  (nucleus)
   Genes: LmjF20.0560

5. cytidine deaminase, EC 3.5.4.5
   Cytidine + H2O → Ammonia + Uridine  (cytosol)
   Genes: LmjF17.0360

6. uridine kinase (ATP:Uridine), EC 2.7.1.48
   ATP + Uridine → ADP + H + UMP  (cytosol)
   Genes: LmjF31.2470

7. UMP kinase, EC 2.7.4.14, 2.7.4.22, 2.7.4.4
   ATP + UMP ⇌ ADP + UDP  (cytosol)

8. uracil phosphoribosyltransferase, EC 2.4.2.9
   5 Phospho alpha D ribose 1 diphosphate + Uracil ⇌ Diphosphate + UMP  (cytosol)
   Genes: LmjF34.1040

9. uridine kinase (GTP:Uridine), EC 2.7.1.48
   GTP + Uridine → GDP + H + UMP  (cytosol)
   Genes: LmjF31.2470

10. uridine kinase (ITP:Uridine), EC 2.7.1.48
   ITP + Uridine → H + IDP + UMP  (cytosol)
   Genes: LmjF31.2470

11. uridine kinase (UTP:Uridine), EC 2.7.1.48
   Uridine + UTP → H + UDP + UMP  (cytosol)
   Genes: LmjF31.2470

12. uridine kinase (dATP:Uridine), EC 2.7.1.48
   dATP + Uridine → dADP + H + UMP  (cytosol)
   Genes: LmjF31.2470

13. uridine kinase (dGTP:Uridine), EC 2.7.1.48
   dGTP + Uridine → dGDP + H + UMP  (cytosol)
   Genes: LmjF31.2470

14. uridine kinase (dTTP:Uridine), EC 2.7.1.48
   dTTP + Uridine → dTDP + H + UMP  (cytosol)
   Genes: LmjF31.2470

15. dTMP kinase, EC 2.7.4.9
   ATP + dTMP ⇌ ADP + dTDP  (cytosol)
   Genes: LmjF10.0060

16. uridine kinase (dCTP:Uridine), EC 2.7.1.48
   dCTP + Uridine → dCDP + H + UMP  (cytosol)
   Genes: LmjF31.2470

17. cytidylate kinase (dCMP), EC 2.7.4.14
   ATP + dCMP ⇌ ADP + dCDP  (cytosol)

18. uridine kinase (dUTP:Uridine), EC 2.7.1.48
   dUTP + Uridine → dUDP + H + UMP  (cytosol)
   Genes: LmjF31.2470

19. cytidine kinase (ATP), EC 2.7.1.213, 2.7.1.48
   ATP + Cytidine → ADP + CMP + H  (cytosol)
   Genes: LmjF31.2470

20. cytidine kinase (GTP), EC 2.7.1.213, 2.7.1.48
   Cytidine + GTP → CMP + GDP + H  (cytosol)
   Genes: LmjF31.2470

21. cytidine kinase (ITP)
   Cytidine + ITP → CMP + H + IDP  (cytosol)
   Genes: LmjF31.2470

22. cytidine kinase (UTP), EC 2.7.1.48
   Cytidine + UTP → CMP + H + UDP  (cytosol)
   Genes: LmjF31.2470

23. cytidine kinase (dATP), EC 2.7.1.48
   Cytidine + dATP → CMP + dADP + H  (cytosol)
   Genes: LmjF31.2470

24. cytidine kinase (dGTP), EC 2.7.1.48
   Cytidine + dGTP → CMP + dGDP + H  (cytosol)
   Genes: LmjF31.2470

25. cytidine kinase (dTTP), EC 2.7.1.48
   Cytidine + dTTP → CMP + dTDP + H  (cytosol)
   Genes: LmjF31.2470

26. cytidine kinase (dCTP), EC 2.7.1.48
   Cytidine + dCTP → CMP + dCDP + H  (cytosol)
   Genes: LmjF31.2470

27. cytidine kinase (dUTP), EC 2.7.1.48
   Cytidine + dUTP → CMP + dUDP + H  (cytosol)
   Genes: LmjF31.2470

28. cytidylate kinase (CMP), EC 2.7.4.14
   ATP + CMP ⇌ ADP + CDP  (cytosol)

29. cytidylate kinase (CMP), EC 2.7.4.14
   ATP + CMP ⇌ ADP + CDP  (nucleus)

30. dCMP deaminase, EC 3.5.4.12
   dCMP + H + H2O ⇌ dUMP + Ammonium  (cytosol)

31. thymidylate synthase, EC 2.1.1.45
   dUMP + 5 10 Methylenetetrahydrofolate → 7 8 Dihydrofolate + dTMP  (cytosol)
   Genes: LmjF06.0860

32. dihydrofolate reductase, EC 1.5.1.3
   7 8 Dihydrofolate + H + Nicotinamide adenine dinucleotide phosphate reduced ⇌ Nicotinamide adenine dinucleotide phosphate + 5 6 7 8 Tetrahydrofolate  (cytosol)
   Genes: LmjF06.0860

33. deoxycytidine deaminase, EC 3.5.4.5
   Deoxycytidine + H2O → Deoxyuridine + Ammonia  (cytosol)
   Genes: LmjF17.0360

34. dihydoorotic acid dehydrogenase, EC 1.3.3.1
   S Dihydroorotate + O2 ⇌ Hydrogen peroxide + Orotate  (cytosol)
   Genes: LmjF16.0530

35. deoxyuridine kinase (ATP:Deoxyuridine), EC 2.7.1.21
   ATP + Deoxyuridine ⇌ ADP + dUMP + H  (mitochondria)
   Genes: LmjF21.1210

36. dUTP diphosphatase, EC 3.6.1.23
   dUTP + H2O → dUMP + H + Diphosphate  (mitochondria)
   Genes: LmjF06.0560

37. dUTP diphosphatase, EC 3.6.1.23
   dUTP + H2O → dUMP + H + Diphosphate  (nucleus)
   Genes: LmjF06.0560

38. orotidine-5'-phosphate decarboxylase, glycosomal, EC 4.1.1.23
   H + Orotidine 5 phosphate → CO2 + UMP  (glycosome)
   Genes: LmjF16.0550

39. orotate phosphoribosyltransferase, glycosomal, EC 2.4.2.10
   Orotidine 5 phosphate + Diphosphate ⇌ Orotate + 5 Phospho alpha D ribose 1 diphosphate  (glycosome)
   Genes: LmjF16.0550

40. pseudouridylate synthase, EC 4.2.1.70
   alpha D Ribose 5 phosphate + Uracil → H2O + Pseudouridine 5 phosphate  (cytosol)
   Genes: LmjF26.0420 or LmjF30.1550 or LmjF36.1660

41. thymidine kinase (ATP:thymidine), EC 2.7.1.21
   ATP + Thymidine → ADP + dTMP + H  (mitochondria)
   Genes: LmjF21.1210

42. thymidine phosphorylase, EC 2.4.2.4
   Phosphate + Thymidine ⇌ 2 Deoxy D ribose 1 phosphate + Thymine  (cytosol)

43. Uridine ribohydrolase, EC 3.2.2.3
   H2O + Uridine ⇌ D Ribose + Uracil  (nucleus)
   Genes: LmjF18.0480

Genes: LmjF16.0540, LmjF20.0560, LmjF17.0360, LmjF31.2470, LmjF06.0860, LmjF16.0530, LmjF16.0580, LmjF10.0060, LmjF21.1210, LmjF06.0560, LmjF16.0550, LmjF26.0420, LmjF30.1550, LmjF36.1660, LmjF34.1040, LmjF18.0480

Subsystem: *Pyrimidine Metabolism